One subsystem of AGORA2 Streptococcus agalactiae GB00535, a genome-scale metabolic model of Streptococcus agalactiae GB00535, version 2.01: 464 reactions and 132 genes (part 2 of 3).

158. diacetyl transport out via proton antiport
   Diacetyl [cytosol] + H+ [extracellular space] => Diacetyl [extracellular space] + H+ [cytosol]

159. M-diaminopimelic acid ABC transport
   meso-2,6-Diaminoheptanedioate [extracellular space] + ATP [cytosol] + H2O [cytosol] => meso-2,6-Diaminoheptanedioate [cytosol] + ADP [cytosol] + H+ [cytosol] + phosphate [cytosol]
   MetaNetX MNXR1433

160. Glucuronate transport in via proton symport Diclofenac Acyl Glucuronide
   Diclofenac Acyl Glucuronide [extracellular space] + H+ [extracellular space] => Diclofenac Acyl Glucuronide [cytosol] + H+ [cytosol]

161. beta-glucuronidase reaction product export Diclofenac
   Diclofenac [cytosol] => Diclofenac [extracellular space]

162. Glucuronate transport in via proton symport Di-N-Desethylamiodarone Glucuronide Conjugate (DDEA_Glc)
   Di-N-Desethylamiodarone Glucuronide Conjugate (DDEA_Glc) [extracellular space] + H+ [extracellular space] => Di-N-Desethylamiodarone Glucuronide Conjugate (DDEA_Glc) [cytosol] + H+ [cytosol]

163. beta-glucuronidase reaction product export Di-N-Desethylamiodarone (DDEA)
   Di-N-Desethylamiodarone (DDEA) [cytosol] => Di-N-Desethylamiodarone (DDEA) [extracellular space]

164. Glucuronate transport in via proton symport Desmethylastemozole Glucuronide
   Desmethylastemozole Glucuronide [extracellular space] + H+ [extracellular space] => Desmethylastemozole Glucuronide [cytosol] + H+ [cytosol]

165. beta-glucuronidase reaction product export Desmethylastemizole
   Desmethylastemizole [cytosol] => Desmethylastemizole [extracellular space]

166. Gemcitabine (2,2-difluorodeoxycytidine) Purine nucleoside ABC transporter
   ATP [cytosol] + Gemcitabine [extracellular space] + H2O [cytosol] => ADP [cytosol] + Gemcitabine [cytosol] + H+ [cytosol] + phosphate [cytosol]
   Genes: 1154916.3.1000_23.peg or 1154916.3.1006_22.peg or 1154916.3.1007_23.peg or 1154916.3.1008_24.peg or 1154916.3.1009_25.peg

167. 2,2-Difluorodeoxyuridine export
   2,2-Difluorodeoxyuridine [cytosol] => 2,2-Difluorodeoxyuridine [extracellular space]
   Genes: 1154916.3.1000_23.peg or 1154916.3.1006_22.peg or 1154916.3.1007_23.peg or 1154916.3.1008_24.peg or 1154916.3.1009_25.peg

168. Glucuronate transport in via proton symport Digoxin 16-Glucuronide
   Digoxin 16-Glucuronide [extracellular space] + H+ [extracellular space] => Digoxin 16-Glucuronide [cytosol] + H+ [cytosol]

169. beta-glucuronidase reaction product export Digoxin
   Digoxin [cytosol] => Digoxin [extracellular space]

170. Glucuronate transport in via proton symport Deleobuvir Glucuronide
   Deleobuvir Glucuronide [extracellular space] + H+ [extracellular space] => Deleobuvir Glucuronide [cytosol] + H+ [cytosol]

171. beta-glucuronidase reaction product export Deleobuvir
   Deleobuvir [cytosol] => Deleobuvir [extracellular space]

172. beta-glucuronidase reaction product export 5-O-Desmethyl Donepezil
   5-O-Desmethyl Donepezil [cytosol] => 5-O-Desmethyl Donepezil [extracellular space]

173. beta-glucuronidase reaction product export 6-O-Desmethyldonepezil
   6-O-Desmethyldonepezil [cytosol] => 6-O-Desmethyldonepezil [extracellular space]

174. Glucuronate transport in via proton symport Donepezil Metabolite M11
   Donepezil Metabolite M11 [extracellular space] + H+ [extracellular space] => Donepezil Metabolite M11 [cytosol] + H+ [cytosol]

175. Glucuronate transport in via proton symport Donepezil Metabolite M12
   Donepezil Metabolite M12 [extracellular space] + H+ [extracellular space] => Donepezil Metabolite M12 [cytosol] + H+ [cytosol]

176. Glucuronate transport in via proton symport Donepezil Metabolite M13
   Donepezil Metabolite M13 [extracellular space] + H+ [extracellular space] => Donepezil Metabolite M13 [cytosol] + H+ [cytosol]

177. Glucuronate transport in via proton symport Donepezil Metabolite M14
   Donepezil Metabolite M14 [extracellular space] + H+ [extracellular space] => Donepezil Metabolite M14 [cytosol] + H+ [cytosol]

178. beta-glucuronidase reaction product export Donepezil Metabolite M9
   Donepezil Metabolite M9 [cytosol] => Donepezil Metabolite M9 [extracellular space]

179. Glucuronate transport in via proton symport Etravarine Dihydroxylated Glucuronide
   Etravarine Dihydroxylated Glucuronide [extracellular space] + H+ [extracellular space] => Etravarine Dihydroxylated Glucuronide [cytosol] + H+ [cytosol]

180. beta-glucuronidase reaction product export Etravarine Dihydroxylated (M4  M5  M6)
   Etravarine Dihydroxylated (M4, M5, M6) [cytosol] => Etravarine Dihydroxylated (M4, M5, M6) [extracellular space]

181. Glucuronate transport in via proton symport Dihydroxyvoriconazole Glucuronide
   Dihydroxyvoriconazole Glucuronide [extracellular space] + H+ [extracellular space] => Dihydroxyvoriconazole Glucuronide [cytosol] + H+ [cytosol]

182. beta-glucuronidase reaction product export Dihydroxyvoriconazole
   Dihydroxyvoriconazole [cytosol] => Dihydroxyvoriconazole [extracellular space]

183. Deoxyribose transport via ABC system
   ATP [cytosol] + 2-deoxy-D-ribose [extracellular space] + H2O [cytosol] => ADP [cytosol] + 2-deoxy-D-ribose [cytosol] + H+ [cytosol] + phosphate [cytosol]
   Genes: SAG0325_RS119725 and SAG0325_RS119730 and SAG0325_RS119720 and SAG0325_RS119735
   MetaNetX MNXR53371

184. Glucuronate transport in via proton symport Dextrorphan O-Glucuronide
   Dextrorphan O-Glucuronide [extracellular space] + H+ [extracellular space] => Dextrorphan O-Glucuronide [cytosol] + H+ [cytosol]

185. beta-glucuronidase reaction product export Dextrorphan
   Dextrorphan [cytosol] => Dextrorphan [extracellular space]

186. D-Lactate Transport via Proton Symport
   H+ [extracellular space] + D-lactate [extracellular space] <=> H+ [cytosol] + D-lactate [cytosol]
   MetaNetX MNXR97838

187. Glucuronate transport in via proton symport Efavirenz Glucuronide
   Efavirenz Glucuronide [extracellular space] + H+ [extracellular space] => Efavirenz Glucuronide [cytosol] + H+ [cytosol]

188. beta-glucuronidase reaction product export Efavirenz
   Efavirenz [cytosol] => Efavirenz [extracellular space]

189. Glucuronate transport in via proton symport Eltrombopag Glucuronide (M2)
   Eltrombopag Glucuronide (M2) [extracellular space] + H+ [extracellular space] => Eltrombopag Glucuronide (M2) [cytosol] + H+ [cytosol]

190. Glucuronate transport in via proton symport Eltrombopag M3 (Glucuronide Conjugate)
   Eltrombopag M3 (Glucuronide Conjugate) [extracellular space] + H+ [extracellular space] => Eltrombopag M3 (Glucuronide Conjugate) [cytosol] + H+ [cytosol]

191. Glucuronate transport in via proton symport Eltrombopag M4 (Glucuronide Conjugate)
   Eltrombopag M4 (Glucuronide Conjugate) [extracellular space] + H+ [extracellular space] => Eltrombopag M4 (Glucuronide Conjugate) [cytosol] + H+ [cytosol]

192. beta-glucuronidase reaction product export Eltrombopag
   Eltrombopag [cytosol] => Eltrombopag [extracellular space]

193. beta-glucuronidase reaction product export estradiol
   Estradiol c [cytosol] => Estradiol c [extracellular space]

194. beta-glucuronidase reaction product export estriol
   Estriol c [cytosol] => Estriol c [extracellular space]

195. beta-glucuronidase reaction product export estrone
   Estrone cytosol [cytosol] => Estrone cytosol [extracellular space]

196. ethanol reversible transport via proton symport
   Ethanol [extracellular space] + H+ [extracellular space] <=> Ethanol [cytosol] + H+ [cytosol]

197. Glucuronate transport in via proton symport Ezetimibe Glucuronide
   Ezetimibe Glucuronide [extracellular space] + H+ [extracellular space] => Ezetimibe Glucuronide [cytosol] + H+ [cytosol]

198. beta-glucuronidase reaction product export Ezetimibe
   Ezetimibe [cytosol] => Ezetimibe [extracellular space]

199. iron (II) transport via ABC system
   ATP [cytosol] + Fe2+ [extracellular space] + H2O [cytosol] => ADP [cytosol] + Fe2+ [cytosol] + H+ [cytosol] + phosphate [cytosol]
   MetaNetX MNXR2211

200. iron (III) transport via ABC system, EC 3.6.3.30
   ATP [cytosol] + Fe3+ [extracellular space] + H2O [cytosol] => ADP [cytosol] + Fe3+ [cytosol] + H+ [cytosol] + phosphate [cytosol]
   MetaNetX MNXR2227

201. Ferrichrome transport via ABC module
   ATP [cytosol] + Ferrichrome [extracellular space] + H2O [cytosol] => ADP [cytosol] + Ferrichrome [cytosol] + H+ [cytosol] + phosphate [cytosol]
   Genes: (unknown gene and SAG0325_RS110875 and unknown gene) or ((SAG0325_RS112015 or SAG0325_RS110885) and unknown genes
   MetaNetX MNXR2233

202. iron (III) dicitrate transport via ABC system
   ATP [cytosol] + 2 Citrate [extracellular space] + Fe3+ [extracellular space] + H2O [cytosol] => ADP [cytosol] + 2 Citrate [cytosol] + Fe3+ [cytosol] + H+ [cytosol] + phosphate [cytosol]
   Genes: SAG0325_RS110890
   MetaNetX MNXR2236

203. Folate Transport by ABCa11
   ATP [cytosol] + Folate [cytosol] + H2O [cytosol] => ADP [cytosol] + Folate [extracellular space] + H+ [cytosol] + phosphate [cytosol]
   Genes: 1154916.3.1153_27.peg or 1154916.3.1154_26.peg

204. formate transport via diffusion
   Formate [extracellular space] <=> Formate [cytosol]

205. D-fructose transport via PEP:Pyr PTS
   D-Fructose [extracellular space] + Phosphoenolpyruvate [cytosol] => D-Fructose 1-phosphate [cytosol] + Pyruvate [cytosol]
   Genes: SAG0325_RS116165 and SAG0325_RS112270 and SAG0325_RS112270 and unknown gene and (SAG0325_RS112270 or SAG0325_RS113350)
   MetaNetX MNXR82881

206. Glucuronate transport in via proton symport fluvstatin-glucuronide
   fluvstatin-glucuronide [extracellular space] + H+ [extracellular space] => fluvstatin-glucuronide [cytosol] + H+ [cytosol]

207. Glucuronate transport in via proton symport des-isopropyl-dihydro-fluvastatin-tetranor-glucuronide
   des-isopropyl-dihydro-fluvastatin-tetranor-glucuronide [extracellular space] + H+ [extracellular space] => des-isopropyl-dihydro-fluvastatin-tetranor-glucuronide [cytosol] + H+ [cytosol]

208. beta-glucuronidase reaction product export des-isopropyl-dihydro-fluvastatin-tetranor
   des-isopropyl-dihydro-fluvastatin-tetranor [cytosol] => des-isopropyl-dihydro-fluvastatin-tetranor [extracellular space]

209. beta-glucuronidase reaction product export fluvastatin
   fluvastatin [cytosol] => fluvastatin [extracellular space]

210. Galactitol transport via PEP:Pyr PTS
   galactitol [extracellular space] + Phosphoenolpyruvate [cytosol] => Galactitol 1-phosphate [cytosol] + Pyruvate [cytosol]
   Genes: (SAG0325_RS117415 or SAG0325_RS117430 or SAG0325_RS113680) and SAG0325_RS116165 and unknown gene and SAG0325_RS117420 and (SAG0325_RS117410 or SAG0325_RS117435)
   MetaNetX MNXR2532

211. D-galactose transport via ABC system, EC 3.6.3.17
   ATP [cytosol] + D-Galactose [extracellular space] + H2O [cytosol] => ADP [cytosol] + D-Galactose [cytosol] + H+ [cytosol] + phosphate [cytosol]
   MetaNetX MNXR50923

212. D-glucosamine transport via PEP:Pyr PTS
   D-Glucosamine [extracellular space] + Phosphoenolpyruvate [cytosol] => D-Glucosamine 6-phosphate [cytosol] + Pyruvate [cytosol]
   Genes: unknown gene and SAG0325_RS116165
   MetaNetX MNXR2545

213. gbbtn[c] ABC transport
   ATP [cytosol] + gamma-butyrobetaine [extracellular space] + H2O [cytosol] => ADP [cytosol] + gamma-butyrobetaine [cytosol] + H+ [cytosol] + phosphate [cytosol]
   Genes: SAG0325_RS113645 and SAG0325_RS113640 and SAG0325_RS113640
   MetaNetX MNXR93926

214. Glucuronate transport in via proton symport glucuronide-conjugate of 3-methoxy-acetaminophen
   glucuronide-conjugate of 3-methoxy-acetaminophen [extracellular space] + H+ [extracellular space] => glucuronide-conjugate of 3-methoxy-acetaminophen [cytosol] + H+ [cytosol]

215. glucuronate transport in via proton symport
   D-glucuronate [extracellular space] + H+ [extracellular space] <=> D-glucuronate [cytosol] + H+ [cytosol]
   MetaNetX MNXR2684

216. D-glucose transport via ABC system, EC 3.6.3.17
   ATP [cytosol] + D-glucose [extracellular space] + H2O [cytosol] => ADP [cytosol] + D-glucose [cytosol] + H+ [cytosol] + phosphate [cytosol]
   Genes: unknown genes and SAG0325_RS117390) or SAG0325_RS113970
   MetaNetX MNXR93922

217. D-glucose transport via PEP:Pyr PTS
   D-glucose [extracellular space] + Phosphoenolpyruvate [cytosol] => D-Glucose 6-phosphate [cytosol] + Pyruvate [cytosol]
   Genes: unknown genes and SAG0325_RS116165 and unknown gene) or (SAG0325_RS114130 and SAG0325_RS114130)
   MetaNetX MNXR93928

218. L-glutamine transport via ABC system, EC 3.6.3.21
   ATP [cytosol] + L-glutamine [extracellular space] + H2O [cytosol] => ADP [cytosol] + L-glutamine [cytosol] + H+ [cytosol] + phosphate [cytosol]
   Genes: 1154916.3.249_24.peg
   MetaNetX MNXR2704

219. Glucuronate transport in via proton symport Galantamine Glucuronide
   Galantamine Glucuronide [extracellular space] + H+ [extracellular space] => Galantamine Glucuronide [cytosol] + H+ [cytosol]

220. beta-glucuronidase reaction product export Galantamine
   Galantamine [cytosol] => Galantamine [extracellular space]

221. L-glutamate transport via proton symport, reversible
   L-glutamate [extracellular space] + H+ [extracellular space] <=> L-glutamate [cytosol] + H+ [cytosol]
   MetaNetX MNXR31615

222. Glycyl-L-asparagine transport via ABC system
   ATP [cytosol] + Glycyl-L-asparagine [extracellular space] + H2O [cytosol] => ADP [cytosol] + Glycyl-L-asparagine [cytosol] + H+ [cytosol] + phosphate [cytosol]
   Genes: SAG0325_RS119840 or (SAG0325_RS119505 or SAG0325_RS119850) or (SAG0325_RS119500 or SAG0325_RS119845) or (SAG0325_RS110735 or SAG0325_RS119860)
   MetaNetX MNXR66738

223. Glycyl-L-aspartate transport via ABC system
   ATP [cytosol] + Glycyl-L-aspartate [extracellular space] + H2O [cytosol] => ADP [cytosol] + Glycyl-L-aspartate [cytosol] + H+ [cytosol] + phosphate [cytosol]
   Genes: SAG0325_RS119840 or (SAG0325_RS119850 or SAG0325_RS119505) or (SAG0325_RS119845 or SAG0325_RS119500) or (SAG0325_RS119860 or SAG0325_RS110735)
   MetaNetX MNXR66732

224. Glycine betaine transport via ABC system
   ATP [cytosol] + glycine betaine [extracellular space] + H2O [cytosol] => ADP [cytosol] + glycine betaine [cytosol] + H+ [cytosol] + phosphate [cytosol]
   Genes: (SAG0325_RS113645 and SAG0325_RS113640 and SAG0325_RS113640) or SAG0325_RS114650 or SAG0325_RS0110510 or SAG0325_RS113645
   MetaNetX MNXR2744

225. Glycine betaine transport via proton symport, reversible
   glycine betaine [extracellular space] + H+ [extracellular space] <=> glycine betaine [cytosol] + H+ [cytosol]
   Genes: SAG0325_RS111385
   MetaNetX MNXR2745

226. glycerol-3-phosphate transport in via proton symport
   Glycerol 3-phosphate [extracellular space] + H+ [extracellular space] <=> Glycerol 3-phosphate [cytosol] + H+ [cytosol]
   Genes: SAG0325_RS111810 or WP_000914221.1
   MetaNetX MNXR27795

227. Gly-Cys ABC transporter
   ATP [cytosol] + Gly-Cys [extracellular space] + H2O [cytosol] => ADP [cytosol] + Gly-Cys [cytosol] + H+ [cytosol] + phosphate [cytosol]
   Genes: SAG0325_RS119840 or (SAG0325_RS119505 or SAG0325_RS119850) or (SAG0325_RS119845 or SAG0325_RS119500) or (SAG0325_RS119860 or SAG0325_RS110735)
   MetaNetX MNXR29608

228. Glycerol Transport via Channel
   Glycerol [cytosol] <=> Glycerol [extracellular space]
   Genes: SAG0325_RS118185 or QOR44_RS01580 or SAG0325_RS112890
   MetaNetX MNXR100343

229. Glycyl-L-glutamine transport via ABC system
   ATP [cytosol] + Glycyl-L-glutamine [extracellular space] + H2O [cytosol] => ADP [cytosol] + Glycyl-L-glutamine [cytosol] + H+ [cytosol] + phosphate [cytosol]
   Genes: SAG0325_RS119840 or (SAG0325_RS119505 or SAG0325_RS119850) or (SAG0325_RS119500 or SAG0325_RS119845) or (SAG0325_RS119860 or SAG0325_RS110735)
   MetaNetX MNXR66739

230. Glycyl-L-glutamate transport via ABC system
   ATP [cytosol] + Glycyl-L-glutamate [extracellular space] + H2O [cytosol] => ADP [cytosol] + Glycyl-L-glutamate [cytosol] + H+ [cytosol] + phosphate [cytosol]
   Genes: SAG0325_RS119840 or (SAG0325_RS119850 or SAG0325_RS119505) or (SAG0325_RS119500 or SAG0325_RS119845) or (SAG0325_RS119860 or SAG0325_RS110735)
   MetaNetX MNXR66729

231. Transport of Glycylleucine by the Apical Pept1 Amino Acid Transporters
   Glycylleucine [extracellular space] + H+ [extracellular space] => Glycylleucine [cytosol] + H+ [cytosol]
   Genes: SAG0325_RS119840 or (SAG0325_RS119505 or SAG0325_RS119850) or (SAG0325_RS119500 or SAG0325_RS119845) or (SAG0325_RS110735 or SAG0325_RS119860)
   MetaNetX MNXR100350

232. Glycyl-L-methionine transport via ABC system
   ATP [cytosol] + Glycyl-L-methionine [extracellular space] + H2O [cytosol] => ADP [cytosol] + Glycyl-L-methionine [cytosol] + H+ [cytosol] + phosphate [cytosol]
   Genes: SAG0325_RS119840 or (SAG0325_RS119850 or SAG0325_RS119505) or (SAG0325_RS119845 or SAG0325_RS119500) or (SAG0325_RS110735 or SAG0325_RS119860)
   MetaNetX MNXR66730

233. Glycyl-L-phenylalanine transport via ABC system
   ATP [cytosol] + Glycylphenylalanine [extracellular space] + H2O [cytosol] => ADP [cytosol] + Glycylphenylalanine [cytosol] + H+ [cytosol] + phosphate [cytosol]
   Genes: SAG0325_RS119840 or (SAG0325_RS119850 or SAG0325_RS119505) or (SAG0325_RS119845 or SAG0325_RS119500) or (SAG0325_RS119860 or SAG0325_RS110735)
   MetaNetX MNXR29610

234. Glycyl-L-proline transport via ABC system
   ATP [cytosol] + Glycylproline [extracellular space] + H2O [cytosol] => ADP [cytosol] + Glycylproline [cytosol] + H+ [cytosol] + phosphate [cytosol]
   Genes: SAG0325_RS119840 or (SAG0325_RS119505 or SAG0325_RS119850) or (SAG0325_RS119845 or SAG0325_RS119500) or (SAG0325_RS110735 or SAG0325_RS119860)
   MetaNetX MNXR27780

235. Glycyl-L-tyrosine transport via ABC system
   ATP [cytosol] + Glycyl-L-tyrosine [extracellular space] + H2O [cytosol] => ADP [cytosol] + Glycyl-L-tyrosine [cytosol] + H+ [cytosol] + phosphate [cytosol]
   Genes: SAG0325_RS119840 or (SAG0325_RS119850 or SAG0325_RS119505) or (SAG0325_RS119845 or SAG0325_RS119500) or (SAG0325_RS110735 or SAG0325_RS119860)
   MetaNetX MNXR29611

236. Glucuronate transport in via proton symport Gemfibrozil 1-O-Beta-Glucuronide
   Gemfibrozil 1-O-Beta-Glucuronide [extracellular space] + H+ [extracellular space] => Gemfibrozil 1-O-Beta-Glucuronide [cytosol] + H+ [cytosol]

237. Glucuronate transport in via proton symport M3 Glucuronide
   M3 Glucuronide [extracellular space] + H+ [extracellular space] => M3 Glucuronide [cytosol] + H+ [cytosol]

238. beta-glucuronidase reaction product export Gemfibrozil M3 (Benzoic Acid Metabolite)
   Gemfibrozil M3 (Benzoic Acid Metabolite) [cytosol] => Gemfibrozil M3 (Benzoic Acid Metabolite) [extracellular space]

239. Glucuronate transport in via proton symport M2 Glucuronide
   M2 Glucuronide [extracellular space] + H+ [extracellular space] => M2 Glucuronide [cytosol] + H+ [cytosol]

240. beta-glucuronidase reaction product export Gemfibrozil M2 (Benzyl Alcohol Metabolite)
   Gemfibrozil M2 (Benzyl Alcohol Metabolite) [cytosol] => Gemfibrozil M2 (Benzyl Alcohol Metabolite) [extracellular space]

241. Glucuronate transport in via proton symport M1 Glucuronide
   M1 Glucuronide [extracellular space] + H+ [extracellular space] => M1 Glucuronide [cytosol] + H+ [cytosol]

242. beta-glucuronidase reaction product export Gemfibrozil M1 (4-Ring Hydroxylated Metabolite)
   Gemfibrozil M1 (4-Ring Hydroxylated Metabolite) [cytosol] => Gemfibrozil M1 (4-Ring Hydroxylated Metabolite) [extracellular space]

243. beta-glucuronidase reaction product export Gemfibrozil
   Gemfibrozil [cytosol] => Gemfibrozil [extracellular space]

244. Glucuronate transport in via proton symport glucuronide-thiomethyl-acetaminophen conjugate
   glucuronide-thiomethyl-acetaminophen conjugate [extracellular space] + H+ [extracellular space] => glucuronide-thiomethyl-acetaminophen conjugate [cytosol] + H+ [cytosol]

245. H2O Transport via Diffusion
   H2O [extracellular space] <=> H2O [cytosol]
   MetaNetX MNXR98641

246. Heme transport via ABC system, EC 3.6.3.41
   ATP [cytosol] + H2O [cytosol] + Protoheme [extracellular space] => ADP [cytosol] + H+ [cytosol] + Protoheme [cytosol] + phosphate [cytosol]
   MetaNetX MNXR76153

247. Transport of L-Histidine by Y+ Transporter
   L-histidine [cytosol] <=> L-histidine [extracellular space]
   Genes: 1154916.3.235_16.peg

248. Hydroxymethylpyrimidine transport via ABC
   4-Amino-5-hydroxymethyl-2-methylpyrimidine [extracellular space] + ATP [cytosol] + H2O [cytosol] => 4-Amino-5-hydroxymethyl-2-methylpyrimidine [cytosol] + ADP [cytosol] + H+ [cytosol] + phosphate [cytosol]
   Genes: 1154916.3.439.peg

249. Glucuronate transport in via proton symport Hesperetin 3 7-Diglucuronide
   H+ [extracellular space] + Hesperetin 3,7-Diglucuronide [extracellular space] => H+ [cytosol] + Hesperetin 3,7-Diglucuronide [cytosol]

250. Glucuronate transport in via proton symport Hesperetin 3-O-Glucuronide 7-Sulfate
   H+ [extracellular space] + Hesperetin 3-O-Glucuronide 7-Sulfate [extracellular space] => H+ [cytosol] + Hesperetin 3-O-Glucuronide 7-Sulfate [cytosol]

251. beta-glucuronidase reaction product export Hesperetin 3-O-Sulfate
   Hesperetin 3-O-Sulfate [cytosol] => Hesperetin 3-O-Sulfate [extracellular space]

252. Glucuronate transport in via proton symport Hesperetin 7-O-Glucuronide 3-Sulfate
   H+ [extracellular space] + Hesperetin 7-O-Glucuronide 3-Sulfate [extracellular space] => H+ [cytosol] + Hesperetin 7-O-Glucuronide 3-Sulfate [cytosol]

253. beta-glucuronidase reaction product export Hesperetin 7-O-Sulfate
   Hesperetin 7-O-Sulfate [cytosol] => Hesperetin 7-O-Sulfate [extracellular space]

254. beta-glucuronidase reaction product export Hesperetin
   Hesperetin [cytosol] => Hesperetin [extracellular space]

255. Glucuronate transport in via proton symport ibuprofen acyl glucuronide
   H+ [extracellular space] + ibuprofen acyl glucuronide [extracellular space] => H+ [cytosol] + ibuprofen acyl glucuronide [cytosol]

256. beta-glucuronidase reaction product export ibuprofen-S
   ibuprofen-S [cytosol] => ibuprofen-S [extracellular space]

257. L-isoleucine transport via ABC system
   ATP [cytosol] + H2O [cytosol] + L-isoleucine [extracellular space] => ADP [cytosol] + H+ [cytosol] + L-isoleucine [cytosol] + phosphate [cytosol]
   Genes: 1154916.3.1635_22.peg or 1154916.3.1636_23.peg or 1154916.3.1637_26.peg or 1154916.3.1638_25.peg or 1154916.3.1639_24.peg
   MetaNetX MNXR3094

258. Transport of L-Isoleucine  via Diffusion
   L-isoleucine [extracellular space] <=> L-isoleucine [cytosol]
   Genes: 1154916.3.175_29.peg
   MetaNetX MNXR100824

259. L isoleucine transport in via proton symport
   H+ [extracellular space] + L-isoleucine [extracellular space] => H+ [cytosol] + L-isoleucine [cytosol]
   Genes: SAG0325_RS115225 or SAG0325_RS112820

260. Transport of L-Isoleucine  via Sodium Symport
   L-isoleucine [extracellular space] + Sodium [extracellular space] => L-isoleucine [cytosol] + Sodium [cytosol]
   Genes: 1154916.3.1584_27.peg
   MetaNetX MNXR100823

261. Glucuronate transport in via proton symport Indomethacin Glucuronide
   H+ [extracellular space] + Indomethacin Glucuronide [extracellular space] => H+ [cytosol] + Indomethacin Glucuronide [cytosol]

262. beta-glucuronidase reaction product export Indomethacin
   Indomethacin [cytosol] => Indomethacin [extracellular space]

263. Glucuronate transport in via proton symport Indanyl Glucuronide M1
   H+ [extracellular space] + Indanyl Glucuronide M1 [extracellular space] => H+ [cytosol] + Indanyl Glucuronide M1 [cytosol]

264. beta-glucuronidase reaction product export Indinavir
   Indinavir [cytosol] => Indinavir [extracellular space]

265. Glucuronate transport in via proton symport Isosorbide 5-Mononitrate 2-Beta-D-Glucuronide
   H+ [extracellular space] + Isosorbide 5-Mononitrate 2-Beta-D-Glucuronide [extracellular space] => H+ [cytosol] + Isosorbide 5-Mononitrate 2-Beta-D-Glucuronide [cytosol]

266. beta-glucuronidase reaction product export Isosorbide 5-Mononitrate
   Isosorbide 5-Mononitrate [cytosol] => Isosorbide 5-Mononitrate [extracellular space]

267. Glucuronate transport in via proton symport Ketoprofen Glucuronide
   H+ [extracellular space] + Ketoprofen Glucuronide [extracellular space] => H+ [cytosol] + Ketoprofen Glucuronide [cytosol]

268. beta-glucuronidase reaction product export Ketoprofen (2-(3-Benzoylphenyl)Propionic Acid)
   Ketoprofen (2-(3-Benzoylphenyl)Propionic Acid) [cytosol] => Ketoprofen (2-(3-Benzoylphenyl)Propionic Acid) [extracellular space]

269. L-leucine transport via ABC system
   ATP [cytosol] + H2O [cytosol] + L-leucine [extracellular space] => ADP [cytosol] + H+ [cytosol] + L-leucine [cytosol] + phosphate [cytosol]
   Genes: 1154916.3.1635_22.peg or 1154916.3.1636_23.peg or 1154916.3.1637_26.peg or 1154916.3.1638_25.peg or 1154916.3.1639_24.peg
   MetaNetX MNXR3222

270. L-leucine reversible transport via proton symport
   H+ [extracellular space] + L-leucine [extracellular space] <=> H+ [cytosol] + L-leucine [cytosol]
   Genes: SAG0325_RS112820 or SAG0325_RS115225
   MetaNetX MNXR3223

271. Transport of L-Leucine via Sodium Symport
   L-leucine [extracellular space] + Sodium [extracellular space] => L-leucine [cytosol] + Sodium [cytosol]
   Genes: 1154916.3.1584_27.peg
   MetaNetX MNXR101056

272. beta-glucuronidase reaction product export Losartan-E3174/ losartan-M6
   Losartan-E3174/ losartan-M6 [cytosol] => Losartan-E3174/ losartan-M6 [extracellular space]

273. Glucuronate transport in via proton symport Losartan-N1-glucuronide
   H+ [extracellular space] + Losartan-N1-glucuronide [extracellular space] => H+ [cytosol] + Losartan-N1-glucuronide [cytosol]

274. Glucuronate transport in via proton symport Losartan-M4 (glucuronide derivative)
   H+ [extracellular space] + Losartan-M4 (glucuronide derivative) [extracellular space] => H+ [cytosol] + Losartan-M4 (glucuronide derivative) [cytosol]

275. Glucuronate transport in via proton symport Losartan-N2-glucuronide / Losartan-M7
   H+ [extracellular space] + Losartan-N2-glucuronide / Losartan-M7 [extracellular space] => H+ [cytosol] + Losartan-N2-glucuronide / Losartan-M7 [cytosol]

276. beta-glucuronidase reaction product export Losartan
   Losartan [cytosol] => Losartan [extracellular space]

277. L-lysine reversible transport via proton symport
   H+ [extracellular space] + L-lysine [extracellular space] <=> H+ [cytosol] + L-lysine [cytosol]
   Genes: 1154916.3.116_25.peg
   MetaNetX MNXR3355

278. L-Lactate Reversible Transport via Proton Symport
   H+ [extracellular space] + L-lactate [extracellular space] <=> H+ [cytosol] + L-lactate [cytosol]
   MetaNetX MNXR101277

279. maltohexaose transport via ABC system
   ATP [cytosol] + H2O [cytosol] + Maltohexaose [extracellular space] => ADP [cytosol] + H+ [cytosol] + Maltohexaose [cytosol] + phosphate [cytosol]
   Genes: SAG0325_RS111785 or SAG0325_RS111780 or SAG0325_RS111790
   MetaNetX MNXR55687

280. Maltotriose transport via ABC system, EC 3.6.3
   ATP [cytosol] + H2O [cytosol] + maltotriose [extracellular space] => ADP [cytosol] + H+ [cytosol] + maltotriose [cytosol] + phosphate [cytosol]
   Genes: unknown gene and SAG0325_RS111785 and SAG0325_RS111790 and SAG0325_RS111780
   MetaNetX MNXR55689

281. maltose transport via ABC system, EC 3.6.3.19
   ATP [cytosol] + H2O [cytosol] + Maltose [extracellular space] => ADP [cytosol] + H+ [cytosol] + Maltose [cytosol] + phosphate [cytosol]
   Genes: unknown genes and SAG0325_RS117390) or SAG0325_RS113970 or (SAG0325_RS111790 and SAG0325_RS111780 and SAG0325_RS111785)
   MetaNetX MNXR3403

282. maltose transport via PEP:Pyr PTS
   Maltose [extracellular space] + Phosphoenolpyruvate [cytosol] => Maltose 6-phosphate [cytosol] + Pyruvate [cytosol]
   Genes: SAG0325_RS114130 and SAG0325_RS116165 and SAG0325_RS114130 and unknown gene
   MetaNetX MNXR3404

283. mannotriose transport via ABC transporter
   ATP [cytosol] + H2O [cytosol] + mannotriose (beta-1,4) [extracellular space] => ADP [cytosol] + H+ [cytosol] + mannotriose (beta-1,4) [cytosol] + phosphate [cytosol]

284. D-mannose transport via PEP:Pyr PTS
   D-Mannose [extracellular space] + Phosphoenolpyruvate [cytosol] => D-Mannose 6-phosphate [cytosol] + Pyruvate [cytosol]
   Genes: (SAG0325_RS114090 or SAG0325_RS117765) or (SAG0325_RS117760 and SAG0325_RS117755 and SAG0325_RS116165 and SAG0325_RS117755 and unknown gene)
   MetaNetX MNXR3429

285. Glucuronate transport in via proton symport Midazolam-glucuronide
   H+ [extracellular space] + Midazolam-Glucuronide [extracellular space] => H+ [cytosol] + Midazolam-Glucuronide [cytosol]

286. Glucuronate transport in via proton symport Midazolam Glucuronide
   H+ [extracellular space] + Midazolam Glucuronide [extracellular space] => H+ [cytosol] + Midazolam Glucuronide [cytosol]

287. beta-glucuronidase reaction product export Midazolam
   Midazolam [cytosol] => Midazolam [extracellular space]

288. L-methionyl-L-alanine transport via ABC system
   ATP [cytosol] + H2O [cytosol] + L-methionyl-L-alanine [extracellular space] => ADP [cytosol] + H+ [cytosol] + L-methionyl-L-alanine [cytosol] + phosphate [cytosol]
   Genes: SAG0325_RS119840 or (SAG0325_RS119505 or SAG0325_RS119850) or (SAG0325_RS119500 or SAG0325_RS119845) or (SAG0325_RS110735 or SAG0325_RS119860)
   MetaNetX MNXR79907

289. D-methionine transport via ABC system
   ATP [cytosol] + H2O [cytosol] + D-Methionine [extracellular space] => ADP [cytosol] + H+ [cytosol] + D-Methionine [cytosol] + phosphate [cytosol]
   Genes: (SAG0325_RS110700 or SAG0325_RS116385 or SAG0325_RS112845) and unknown gene and (SAG0325_RS112830 or SAG0325_RS116390)
   MetaNetX MNXR3489

290. L-methionine S-oxide transport via ABC system
   ATP [cytosol] + H2O [cytosol] + L-Methionine Sulfoxide [extracellular space] => ADP [cytosol] + H+ [cytosol] + L-Methionine Sulfoxide [cytosol] + phosphate [cytosol]
   Genes: (SAG0325_RS112845 or SAG0325_RS116385 or SAG0325_RS110700) and unknown gene and (SAG0325_RS112830 or SAG0325_RS116390)
   MetaNetX MNXR3496

291. L-methionine R-oxide transport via ABC system
   ATP [cytosol] + H2O [cytosol] + L-methionine-R-sulfoxide [extracellular space] => ADP [cytosol] + H+ [cytosol] + L-methionine-R-sulfoxide [cytosol] + phosphate [cytosol]
   Genes: unknown gene and (SAG0325_RS110700 or SAG0325_RS112845 or SAG0325_RS116385) and (SAG0325_RS112830 or SAG0325_RS116390)
   MetaNetX MNXR27805

292. L-methionine transport via ABC system
   ATP [cytosol] + H2O [cytosol] + L-methionine [extracellular space] => ADP [cytosol] + H+ [cytosol] + L-methionine [cytosol] + phosphate [cytosol]
   Genes: 1154916.3.1586_26.peg or 1154916.3.1588_28.peg or 1154916.3.454_23.peg or 1154916.3.472_23.peg or 1154916.3.834_25.peg
   MetaNetX MNXR3503

293. Glucuronate transport in via proton symport Misonidazole Glucuronide
   H+ [extracellular space] + Misonidazole Glucuronide [extracellular space] => H+ [cytosol] + Misonidazole Glucuronide [cytosol]

294. beta-glucuronidase reaction product export Misonidazole
   Misonidazole [cytosol] => Misonidazole [extracellular space]

295. Menaquinone secretion (menaquinone 7)
   Menaquinone 7 [extracellular space] => Menaquinone 7 [cytosol]
   MetaNetX MNXR80882

296. mannitol transport via PEP:Pyr PTS
   D-Mannitol [extracellular space] + Phosphoenolpyruvate [cytosol] => D-Mannitol 1-phosphate [cytosol] + Pyruvate [cytosol]
   Genes: unknown genes and SAG0325_RS116165 and unknown gene
   MetaNetX MNXR38088

297. manganese transport via ABC system, EC 3.6.3.35
   ATP [cytosol] + H2O [cytosol] + Mn2+ [extracellular space] => ADP [cytosol] + H+ [cytosol] + Mn2+ [cytosol] + phosphate [cytosol]
   Genes: SAG0325_RS115130 and unknown gene and SAG0325_RS115135 and SAG0325_RS115125
   MetaNetX MNXR19986

298. manganese transport in via proton symport
   H+ [extracellular space] + Mn2+ [extracellular space] => H+ [cytosol] + Mn2+ [cytosol]
   Genes: SAG0325_RS116530
   MetaNetX MNXR69476

299. Glucuronate transport in via proton symport Morphine 3-Glucuronide
   H+ [extracellular space] + Morphine 3-Glucuronide [extracellular space] => H+ [cytosol] + Morphine 3-Glucuronide [cytosol]

300. Glucuronate transport in via proton symport Morphine 6-Glucuronide
   H+ [extracellular space] + Morphine 6-Glucuronide [extracellular space] => H+ [cytosol] + Morphine 6-Glucuronide [cytosol]

301. beta-glucuronidase reaction product export Morphine
   Morphine [cytosol] => Morphine [extracellular space]

302. Glucuronate transport in via proton symport Metronidazole Beta-D-Glucuronide
   H+ [extracellular space] + Metronidazole Beta-D-Glucuronide [extracellular space] => H+ [cytosol] + Metronidazole Beta-D-Glucuronide [cytosol]

Subsystem: Transport, extracellular